One subsystem of v4.1.2 (Halion1/dFBA-Y.lipo), a genome-scale metabolic model of Yarrowia lipolytica: 5 reactions.

reaction | equation | compartment | EC | gene rule | PMID
diglyceride transport, ER membrane-Golgi membrane | diglyceride [endoplasmic reticulum membrane] => diglyceride [Golgi membrane] | several | - | - | -
phosphatidate transport, ER membrane-Golgi membrane | phosphatidate [endoplasmic reticulum membrane] <=> phosphatidate [Golgi membrane] | several | - | - | -
1-phosphatidyl-1D-myo-inositol transport, ER membrane-Golgi membrane | 1-phosphatidyl-1D-myo-inositol [endoplasmic reticulum membrane] <=> 1-phosphatidyl-1D-myo-inositol [Golgi membrane] | several | - | - | -
phosphatidyl-L-serine transport, ER membrane-Golgi membrane | phosphatidyl-L-serine [endoplasmic reticulum membrane] <=> phosphatidyl-L-serine [Golgi membrane] | several | - | - | -
phosphatidylethanolamine transport, Golgi membrane-ER membrane | phosphatidylethanolamine [Golgi membrane] <=> phosphatidylethanolamine [endoplasmic reticulum membrane] | several | - | - | -

Subsystem: Transport, ER membrane to Golgi membrane